Heme synthesis in Campylobacter coli 2680
Subsystem of AGORA2 Campylobacter coli 2680, a genome-scale metabolic model of Campylobacter coli 2680, version 2.01. It holds 8 reactions and 9 genes.

1. Ferrochelatase, Cytosol
   Fe2+ + Protoporphyrin => 2 H+ + Protoheme  (cytosol)
   Genes: CCO111_RS05170
   MetaNetX MNXR70157

2. glutamate-1-semialdehyde aminotransferase, EC 5.4.3.8
   L-Glutamate 1-semialdehyde <=> 5-Amino-4-oxopentanoate  (cytosol)
   Genes: CCO111_RS04785
   MetaNetX MNXR2422

3. Porphobilinogen Synthase, EC 4.2.1.24
   2 5-Amino-4-oxopentanoate => 2 H2O + H+ + Porphobilinogen  (cytosol)
   Rhea 24067; KEGG R00036; MetaNetX MNXR103095

4. Hydroxymethylbilane Synthase, EC 2.5.1.61, 4.3.1.8
   H2O + 4 Porphobilinogen => Hydroxymethylbilane + 4 Ammonium  (cytosol)
   Genes: CCO111_RS05370
   Rhea 13188; KEGG R00084; MetaNetX MNXR100658

5. Uroporphyrinogen-Iii Synthase, EC 4.2.1.75
   Hydroxymethylbilane => H2O + Uroporphyrinogen III  (cytosol)
   Genes: CCO111_RS05900 or (WP_002791303.1 or CCO111_RS08380 or WP_002779146.1)
   KEGG R03165; MetaNetX MNXR105139

6. Uroporphyrinogen Decarboxylase (Uroporphyrinogen Iii), EC 4.1.1.37
   4 H+ + Uroporphyrinogen III => 4 CO2 + Coproporphyrinogen III  (cytosol)
   Genes: CCO111_RS02095
   KEGG R03197; MetaNetX MNXR105140

7. Coproporphyrinogen Oxidase (O2 Required), EC 1.3.3.3
   Coproporphyrinogen III + 2 H+ + O2 => 2 CO2 + 2 H2O + Protoporphyrinogen IX  (cytosol)
   Genes: CCO111_RS06215
   Rhea 18260; KEGG R03220; MetaNetX MNXR96880

8. uroporphyrinogen decarboxylase (uroporphyrinogen I), EC 4.1.1.37
   UroporphyrinogenI + 4 H+ => 4 CO2 + Coproporphyrinogen I  (cytosol)
   Genes: CCO111_RS02095
   MetaNetX MNXR5289